iCre1355_mixo (pramotec/GSMN_chlamy): Urea cycle and metabolism of amino groups
Organism: Chlamydomonas reinhardtii
10 reactions and 7 genes.

reaction | equation | compartment | EC | gene rule | PMID
OCT: ornithine carbamoyltransferase | Carbamoyl phosphate + L-Ornithine <=> Phosphate + L-Citrulline | cytosol | 2.1.3.3 | Cre12.g489700.t1.2 | -
ARGSS: argininosuccinate synthase | ATP + L-Citrulline + L-Aspartate => AMP + Diphosphate + N(omega)-(L-Arginino)succinate + 2 H+ | cytosol | 6.3.4.5 | Cre09.g416050.t1.2 | -
ARGSL: argininosuccinate lyase | N(omega)-(L-Arginino)succinate <=> Fumarate + L-Arginine | cytosol | 4.3.2.1 | Cre01.g021251.t1.1 | -
OCTh: ornithine carbamoyltransferase, chloroplast | Carbamoyl phosphate + L-Ornithine <=> Phosphate + L-Citrulline | chloroplast | 2.1.3.3 | Cre12.g489700.t1.2 | -
OCTm: ornithine carbamoyltransferase, mitochondrial | Carbamoyl phosphate + L-Ornithine <=> Phosphate + L-Citrulline | mitochondria | 2.1.3.3 | Cre12.g489700.t1.2 | -
GLU5K: glutamate 5-kinase | ATP + L-Glutamate => ADP + L-Glutamate 5-phosphate | cytosol | 2.7.2.11 | Cre17.g705850.t1.2 | -
AMCL: S-adenosyl-L-methionine carboxy-lyase | S-Adenosyl-L-methionine + H+ => S-Adenosylmethioninamine + CO2 | cytosol | - | Cre03.g205900.t1.2 | -
APAPT: S-adenosylmethioninamine:putrescine 3-aminopropyltransferase | S-Adenosylmethioninamine + Putrescine => 5-Methylthioadenosine + Spermidine + H+ | cytosol | - | Cre12.g558450.t1.2 | -
MTAN: methylthioadenosine nucleosidase - adenosylhomocysteine nucleosidase | 5-Methylthioadenosine + H2O => Adenine + 5-Methylthio-D-ribose | cytosol | 3.2.2.16, 3.2.2.9 | Cre03.g162550.t1.1 | -
APAPTm: S-adenosylmethioninamine:putrescine 3-aminopropyltransferase, mitochondria | S-Adenosylmethioninamine + Putrescine => 5-Methylthioadenosine + Spermidine + H+ | mitochondria | 2.5.1.16 | Cre12.g558450.t1.2 | -

Genes: Cre01.g021251.t1.1, Cre12.g489700.t1.2, Cre09.g416050.t1.2, Cre17.g705850.t1.2, Cre03.g205900.t1.2, Cre12.g558450.t1.2, Cre03.g162550.t1.1